Pathway: Sulfur cycle - Pongo abelii (Sumatran orangutan)
KEGG pathway pon01320
Organism: Pongo abelii (Sumatran orangutan) (Eukaryotes > Animals > Mammals > Primates)
Derived from the reference map by orthology, which does not show that the pathway is active here.
Class: Pathway map

[Reactions]
- Sulfate => Adenylyl sulfate. ATP + Sulfate <=> Diphosphate + Adenylyl sulfate (R00529, EC 2.7.7.4). Catalysed by 3'-phosphoadenosine 5'-phosphosulfate synthase: PAPSS2 (100443902), PAPSS1 (100445809).
- Adenylyl sulfate => 3'-Phosphoadenylyl sulfate. ATP + Adenylyl sulfate <=> ADP + 3'-Phosphoadenylyl sulfate (R00509, EC 2.7.1.25). Catalysed by 3'-phosphoadenosine 5'-phosphosulfate synthase: PAPSS2, PAPSS1.
